# Cardiolipin Biosynthesis CL(10:0/14:0/i-14:0/i-20:0) (SMP0177679, PW179371)

Organism: Homo sapiens
Category: Metabolic

## Reactions among these elements
1. Dihydroxyacetone phosphate + NADH => Glycerol 3-phosphate + NAD; catalysed by Glycerol-3-phosphate dehydrogenase [NAD(+)], cytoplasmic (GPD1)
2. Decanoyl-CoA + Glycerol 3-phosphate => Coenzyme A + LysoPA(10:0/0:0); catalysed by Glycerol-3-phosphate acyltransferase (GPAM), glycerol-3-phosphate acyltransferase
3. LysoPA(10:0/0:0) + Tetradecanoyl-CoA  => Coenzyme A + PA(10:0/14:0); catalysed by 1-Acyl-sn-glycerol-3-phosphate acyltransferase epsilon

## Proteins
Glycerol-3-phosphate dehydrogenase [NAD(+)], cytoplasmic (GPD1, P21695); 1-Acyl-sn-glycerol-3-phosphate acyltransferase epsilon (AGPAT5, Q9NUQ2); Phosphatidate cytidylyltransferase 2 (CDS2, O95674); CDP-diacylglycerol--glycerol-3-phosphate 3-phosphatidyltransferase, mitochondrial (PGS1, Q32NB8); Phosphatidylglycerophosphatase and protein-tyrosine phosphatase 1 (PTPMT1, Q8WUK0); Cardiolipin synthase (CRLS1, Q9UJA2); Glycerol-3-phosphate acyltransferase

## Genes in the diagram
GPAM

## Metabolites
CDP-DG(10:0/14:0); CDP-DG(i-14:0/i-20:0); Coenzyme A; Cytidine monophosphate; Cytidine triphosphate; Decanoyl-CoA; Dihydroxyacetone phosphate; Glycerol 3-phosphate; Hydrogen Ion; LysoPA(10:0/0:0); NAD; NADH; PA(10:0/14:0); PG(16:0/16:0); PGP(10:0/14:0); Phosphate; Pyrophosphate; Tetradecanoyl-CoA ; Water

## Summary
Cardiolipin (CL) is an important component of the inner mitochondrial membrane where it constitutes about 20% of the total lipid composition. It is essential for the optimal function of numerous enzymes that are involved in mitochondrial energy metabolism (Wikipedia). Cardiolipin biosynthesis occurs mainly in the mitochondria, but there also exists an alternative synthesis route for CDP-diacylglycerol that takes place in the endoplasmic reticulum. This second route may supplement this pathway. All membrane-localized enzymes are coloured dark green in the image. First, dihydroxyacetone phosphate (or glycerone phosphate) from glycolysis is used by the cytosolic enzyme glycerol-3-phosphate dehydrogenase [NAD(+)] to synthesize sn-glycerol 3-phosphate. Second, the mitochondrial outer membrane enzyme glycerol-3-phosphate acyltransferase esterifies an acyl-group to the sn-1 position of sn-glycerol 3-phosphate to form 1-acyl-sn-glycerol 3-phosphate (lysophosphatidic acid or LPA). Third, the enzyme 1-acyl-sn-glycerol-3-phosphate acyltransferase converts LPA into phosphatidic acid (PA or 1,2-diacyl-sn-glycerol 3-phosphate) by esterifying an acyl-group to the sn-2 position of the glycerol backbone. PA is then transferred to the inner mitochondrial membrane to continue cardiolipin synthesis. Fourth, magnesium-dependent phosphatidate cytidylyltransferase catalyzes the conversion of PA into CDP-diacylglycerol. Fifth, CDP-diacylglycerol--glycerol-3-phosphate 3-phosphatidyltransferase synthesizes phosphatidylglycerophosphate (PGP). Sixth, phosphatidylglycerophosphatase and protein-tyrosine phosphatase dephosphorylates PGP to form phosphatidylglycerol (PG). Last, cardiolipin synthase catalyzes the synthesis of cardiolipin by transferring a phosphatidyl group from a second CDP-diacylglycerol to PG. It requires a divalent metal cation cofactor.

## References
PMID 16678169, PMID 21173190, PMID 22409430, PMID 16460752, PMID 24549054, PMID 7772607, PMID 14702039, PMID 17974005